Methionine and cysteine metabolism in Clostridioides difficile CD196
Subsystem of Clostridium difficile CD196 (cgj-tang/MAMBO_MCMC_run), a genome-scale metabolic model of Clostridioides difficile CD196. It holds 6 reactions and 10 genes.
The model file names no subsystems; reactions are grouped by the subsystem or pathway that their identifiers have in BiGG, VMH, KEGG or MetaCyc, so a group may be only a fragment of its pathway.

1. S-adenosylhomocysteine nucleosidase reversible (AHCYSNS_r), EC 3.2.2.9
   S-Adenosyl-L-homocysteine + Water <=> Adenine + S-Ribosyl-L-homocysteine  (cytosol)
   Genes: (645462.11.peg.2603 or 645462.11.peg.2567) and (645462.11.peg.2603 or 645462.11.peg.2567)

2. L-methionine-S-oxide reductase, reversible (METSOXR1r), EC 1.8.4.13, 1.8.4.14
   L-Methionine Sulfoxide + Reduced thioredoxin <=> Water + L-methionine + Oxidized thioredoxin  (cytosol)
   Genes: 645462.11.peg.2157

3. 5-MethyltetrahydrofolateL-homocysteine S-methyltransferase (METSr), EC 2.1.1.13
   5-Methyltetrahydrofolate + L-homocysteine <=> proton + L-methionine + 5,6,7,8-Tetrahydrofolate  (cytosol)
   Genes: 645462.11.peg.1755 or 645462.11.peg.3605

4. cysteine synthase (Thiosulfate) (CYSS3r), EC 2.5.1.47
   O-Acetyl-L-serine + Reduced thioredoxin + thiosulfate(2-) <=> acetate + L-cysteine + proton + Sulfite + Oxidized thioredoxin  (cytosol)
   Genes: 645462.11.peg.1606

5. Serine acetyltransferase (EC 2.3.1.30) (SERATi)
   Acetyl-CoA + L-serine => O-Acetyl-L-serine + Coenzyme A  (cytosol)
   Genes: 645462.11.peg.1607 or 645462.11.peg.1684 or 645462.11.peg.3237

6. L-serine ammonia-lyase Glycine, serine and threonine metabolism EC:4.3.1.17 (r0060)
   L-serine => Ammonium + pyruvate  (cytosol)
   Genes: 645462.11.peg.3232

Genes: 645462.11.peg.2603, 645462.11.peg.2567, 645462.11.peg.1606, 645462.11.peg.2157, 645462.11.peg.1755, 645462.11.peg.3605, 645462.11.peg.1607, 645462.11.peg.1684, 645462.11.peg.3237, 645462.11.peg.3232